model_acaldus2 (ruirnunes/MicrobialCommunity), a genome-scale metabolic model of an organism or community that the file does not name: subsystems with one or two reactions

- Phenylpyruvate + L-Glutamate ⇌ L-Phenylalanine + 2-Oxoglutarate in the cytoplasmic. Phenylpyruvate + L-Glutamate <=> L-Phenylalanine + 2-Oxoglutarate (EC 2.6.1.57, 2.6.1.5, 2.6.1.1, 2.6.1.9), encoded by Atc_0955 or Atc_1389 or Atc_0354.
- CoA + NAD+ + Acetaldehyde ⇌ NADH + Acetyl-CoA + H+ in the cytoplasmic. Acetaldehyde + CoA + NAD+ <=> Acetyl-CoA + NADH + H+ (EC 1.2.1.10), encoded by Atc_0693.
Subsystem: Phenylalanine metabolism

- Phenylpyruvate + L-Glutamate ⇌ L-Phenylalanine + 2-Oxoglutarate in the cytoplasmic. Phenylpyruvate + L-Glutamate <=> L-Phenylalanine + 2-Oxoglutarate (EC 2.6.1.57, 2.6.1.5, 2.6.1.1, 2.6.1.9), encoded by Atc_0955 or Atc_1389 or Atc_0354.
Subsystem: Tropane, piperidine and pyridine alkaloid biosynthesis

- Orthophosphate + Acetyl-CoA ⇌ CoA + Acetyl phosphate in the cytoplasmic. Acetyl-CoA + Orthophosphate <=> CoA + Acetyl phosphate (EC 2.3.1.8), encoded by Atc_1534.
- Acetate + ATP ⇌ ADP + Acetyl phosphate in the cytoplasmic. ATP + Acetate <=> ADP + Acetyl phosphate (EC 2.7.2.1, 2.7.2.15), encoded by Atc_1324.
Subsystem: Taurine and hypotaurine metabolism

- L-Alanine ⇌ D-Alanine in the cytoplasmic. L-Alanine <=> D-Alanine (EC 5.1.1.1), encoded by Atc_0235.
- 2 D-Alanine + ATP → ADP + Orthophosphate + D-Alanyl-D-alanine in the cytoplasmic. ATP + 2 D-Alanine => ADP + Orthophosphate + D-Alanyl-D-alanine (EC 6.3.2.4), encoded by Atc_2663.
Subsystem: D-Alanine metabolism

- NAD+ + Prephenate → 3-(4-Hydroxyphenyl)pyruvate + CO2 + NADH + H+ in the cytoplasmic. Prephenate + NAD+ => 3-(4-Hydroxyphenyl)pyruvate + CO2 + NADH + H+ (EC 1.3.1.12), encoded by Atc_1391.
- 3-(4-Hydroxyphenyl)pyruvate + L-Glutamate ⇌ 2-Oxoglutarate + L-Tyrosine in the cytoplasmic. 3-(4-Hydroxyphenyl)pyruvate + L-Glutamate <=> L-Tyrosine + 2-Oxoglutarate (EC 2.6.1.57, 2.6.1.5, 2.6.1.1, 2.6.1.9), encoded by Atc_0955 or Atc_0354 or Atc_1389.
Subsystem: Novobiocin biosynthesis

- D-Glucose 1-phosphate ⇌ D-Glucose 6-phosphate in the cytoplasmic. D-Glucose 1-phosphate <=> D-Glucose 6-phosphate (EC 5.4.2.2, 5.4.2.5), encoded by Atc_0564.
- D-Glucose + ATP → ADP + D-Glucose 6-phosphate in the cytoplasmic. ATP + D-Glucose => ADP + D-Glucose 6-phosphate (EC 2.7.1.2, 2.7.1.1), encoded by Atc_0527.
Subsystem: Streptomycin biosynthesis

- L-Serine + Acetyl-CoA → O-Acetyl-L-serine + CoA in the cytoplasmic. Acetyl-CoA + L-Serine => CoA + O-Acetyl-L-serine (EC 2.3.1.30), encoded by Atc_0825.
Subsystem: Biosynthesis of various secondary metabolites - part 3

- L-Aspartate → beta-Alanine + CO2 in the cytoplasmic. L-Aspartate => beta-Alanine + CO2 (EC 3.1.1.107), no gene assigned.
- beta-Alanine + (R)-Pantoate + ATP → Diphosphate + Pantothenate + AMP in the cytoplasmic. ATP + (R)-Pantoate + beta-Alanine => AMP + Diphosphate + Pantothenate (EC 6.3.2.1), encoded by Atc_1508.
Subsystem: beta-Alanine metabolism

- D-Xylulose 5-phosphate ⇌ D-Ribulose 5-phosphate in the cytoplasmic. D-Xylulose 5-phosphate <=> D-Ribulose 5-phosphate (EC 5.1.3.1), encoded by Atc_0077.
- D-Glucose 1-phosphate + UTP ⇌ Diphosphate + UDP-glucose in the cytoplasmic. UTP + D-Glucose 1-phosphate <=> Diphosphate + UDP-glucose (EC 2.7.7.64, 2.7.7.9), encoded by Atc_0392.
Subsystem: Pentose and glucuronate interconversions

- D-Glyceraldehyde 3-phosphate ⇌ Glycerone phosphate in the cytoplasmic. D-Glyceraldehyde 3-phosphate <=> Glycerone phosphate (EC 5.3.1.1), encoded by Atc_2535.
Subsystem: Inositol phosphate metabolism

- 3-(4-Hydroxyphenyl)pyruvate + L-Glutamate ⇌ 2-Oxoglutarate + L-Tyrosine in the cytoplasmic. 3-(4-Hydroxyphenyl)pyruvate + L-Glutamate <=> L-Tyrosine + 2-Oxoglutarate (EC 2.6.1.57, 2.6.1.5, 2.6.1.1, 2.6.1.9), encoded by Atc_0955 or Atc_0354 or Atc_1389.
Subsystem: Tyrosine metabolism

- 3-(4-Hydroxyphenyl)pyruvate + L-Glutamate ⇌ 2-Oxoglutarate + L-Tyrosine in the cytoplasmic. 3-(4-Hydroxyphenyl)pyruvate + L-Glutamate <=> L-Tyrosine + 2-Oxoglutarate (EC 2.6.1.57, 2.6.1.5, 2.6.1.1, 2.6.1.9), encoded by Atc_0955 or Atc_0354 or Atc_1389.
Subsystem: Isoquinoline alkaloid biosynthesis

- D-Glucose + ATP → ADP + D-Glucose 6-phosphate in the cytoplasmic. ATP + D-Glucose => ADP + D-Glucose 6-phosphate (EC 2.7.1.2, 2.7.1.1), encoded by Atc_0527.
Subsystem: Neomycin, kanamycin and gentamicin biosynthesis

- L-Glutamate 5-semialdehyde ⇌ (S)-1-Pyrroline-5-carboxylate + H2O in the cytoplasmic. L-Glutamate 5-semialdehyde <=> (S)-1-Pyrroline-5-carboxylate + H2O, no gene assigned.
Subsystem: Non enzymatic

- ATP + HCO3- + Acetyl-CoA + H+ → ADP + Orthophosphate + Malonyl-CoA in the cytoplasmic. ATP + Acetyl-CoA + HCO3- => ADP + Orthophosphate + Malonyl-CoA (EC 6.4.1.2), encoded by Atc_2872.
Subsystem: Aflatoxin biosynthesis

- 5,10-Methylenetetrahydrofolate + Glycine + H2O ⇌ L-Serine + Tetrahydrofolate in the cytoplasmic. 5,10-Methylenetetrahydrofolate + Glycine + H2O <=> Tetrahydrofolate + L-Serine (EC 2.1.2.1), encoded by Atc_0579.
Subsystem: Cyanoamino acid metabolism

- Dodecanoyl-[acyl-carrier protein] + H2O → Dodecanoic acid + Acyl-carrier protein in the cytoplasmic. Dodecanoyl-[acyl-carrier protein] + H2O => Acyl-carrier protein + Dodecanoic acid (EC 3.1.2.21, 3.1.2.14), encoded by Atc_2798.
Subsystem: Prodigiosin biosynthesis

- Indoleglycerol phosphate ⇌ D-Glyceraldehyde 3-phosphate + Indole in the cytoplasmic. Indoleglycerol phosphate <=> Indole + D-Glyceraldehyde 3-phosphate (EC 4.1.2.8, 4.2.1.20), encoded by Atc_2172 or Atc_2171.
Subsystem: Benzoxazinoid biosynthesis

- 2 Pyruvate → (S)-2-Acetolactate + CO2 in the cytoplasmic. 2 Pyruvate => (S)-2-Acetolactate + CO2 (EC 2.2.1.6), encoded by Atc_1765 or Atc_1766.
Subsystem: Butanoate metabolism

- 2 Pyruvate → (S)-2-Acetolactate + CO2 in the cytoplasmic. 2 Pyruvate => (S)-2-Acetolactate + CO2 (EC 2.2.1.6), encoded by Atc_1765 or Atc_1766.
Subsystem: C5-Branched dibasic acid metabolism

- L-Glutamine + Chorismate ⇌ Anthranilate + L-Glutamate + Pyruvate in the cytoplasmic. Chorismate + L-Glutamine <=> Anthranilate + Pyruvate + L-Glutamate (EC 4.1.3.27), encoded by Atc_0079 or Atc_2252.
Subsystem: Phenazine biosynthesis

- CoA + NAD+ + Acetaldehyde ⇌ NADH + Acetyl-CoA + H+ in the cytoplasmic. Acetaldehyde + CoA + NAD+ <=> Acetyl-CoA + NADH + H+ (EC 1.2.1.10), encoded by Atc_0693.
Subsystem: Degradation of aromatic compounds

- CoA + NAD+ + Acetaldehyde ⇌ NADH + Acetyl-CoA + H+ in the cytoplasmic. Acetaldehyde + CoA + NAD+ <=> Acetyl-CoA + NADH + H+ (EC 1.2.1.10), encoded by Atc_0693.
Subsystem: Xylene degradation

- CoA + NAD+ + Acetaldehyde ⇌ NADH + Acetyl-CoA + H+ in the cytoplasmic. Acetaldehyde + CoA + NAD+ <=> Acetyl-CoA + NADH + H+ (EC 1.2.1.10), encoded by Atc_0693.
Subsystem: Dioxin degradation

- CoA + NAD+ + Acetaldehyde ⇌ NADH + Acetyl-CoA + H+ in the cytoplasmic. Acetaldehyde + CoA + NAD+ <=> Acetyl-CoA + NADH + H+ (EC 1.2.1.10), encoded by Atc_0693.
Subsystem: Benzoate degradation